Heme synthesis in Campylobacter coli 80352
Subsystem of AGORA2 Campylobacter coli 80352, a genome-scale metabolic model of Campylobacter coli 80352, version 2.01. It holds 8 reactions and 10 genes.

1. Ferrochelatase, Cytosol (FCLTc)
   Fe2+ + Protoporphyrin → 2 H+ + Protoheme  (cytosol)
   Genes: CCO14_RS03685

2. glutamate-1-semialdehyde aminotransferase (G1SAT), EC 5.4.3.8
   L-Glutamate 1-semialdehyde ⇌ 5-Amino-4-oxopentanoate  (cytosol)
   Genes: CCO14_RS03175

3. Porphobilinogen Synthase (PPBNGS), EC 4.2.1.24
   2 5-Amino-4-oxopentanoate → 2 H2O + H+ + Porphobilinogen  (cytosol)
   Genes: CCO14_RS05460

4. Hydroxymethylbilane Synthase (HMBS), EC 2.5.1.61, 4.3.1.8
   H2O + 4 Porphobilinogen → Hydroxymethylbilane + 4 Ammonium  (cytosol)
   Genes: CCO14_RS03885

5. Uroporphyrinogen-Iii Synthase (UPP3S), EC 4.2.1.75
   Hydroxymethylbilane → H2O + Uroporphyrinogen III  (cytosol)
   Genes: CCO14_RS06900 or (WP_002779146.1 or CCO14_RS00180 or prpD [WP_002794094.1])

6. Uroporphyrinogen Decarboxylase (Uroporphyrinogen Iii) (UPPDC1), EC 4.1.1.37
   4 H+ + Uroporphyrinogen III → 4 CO2 + Coproporphyrinogen III  (cytosol)
   Genes: CCO14_RS05165

7. Coproporphyrinogen Oxidase (O2 Required) (CPPPGO), EC 1.3.3.3
   Coproporphyrinogen III + 2 H+ + O2 → 2 CO2 + 2 H2O + Protoporphyrinogen IX  (cytosol)
   Genes: CCO14_RS07915

8. uroporphyrinogen decarboxylase (uroporphyrinogen I) (UPPDC2b), EC 4.1.1.37
   UroporphyrinogenI + 4 H+ → 4 CO2 + Coproporphyrinogen I  (cytosol)
   Genes: CCO14_RS05165

Genes: CCO14_RS07915, CCO14_RS03685, CCO14_RS03175, CCO14_RS03885, CCO14_RS05460, CCO14_RS06900, WP_002779146.1, CCO14_RS00180, prpD, CCO14_RS05165